Arginine and proline metabolism in Plasmodium falciparum (isolate Dd2)
Subsystem of Path2Models BMID000000141165, a genome-scale metabolic model of Plasmodium falciparum (isolate Dd2). It holds 12 reactions and 8 genes.
The model assigns no subsystems; reactions are grouped by the KEGG pathway of their KEGG reaction, so a group may be only a fragment of its pathway. Arrows are two-way because the pipeline did not curate directions.

1. L-Glutamate:ammonia ligase (ADP-forming), EC 6.3.1.2
   H(+) + L-glutamine zwitterion + ADP + phosphate <-> NH4(+) + ATP + L-glutamate  (intracellular)
   Genes: PFDG_02972
   KEGG R00253

2. L-glutamate:NAD+ oxidoreductase (deaminating), EC 1.4.1.2, 1.4.1.3, 1.4.1.4
   H2O + NAD(+) + L-glutamate <-> H(+) + NADH(2-) + NH4(+) + 2-oxoglutarate  (intracellular)
   Genes: PFDG_00961 or PFDG_00557 or PFDG_00941 or PFDG_02810
   KEGG R00243

3. L-Glutamate:NADP+ oxidoreductase (deaminating), EC 1.4.1.13, 1.4.1.2, 1.4.1.3, 1.4.1.4
   H2O + NADP(+) + L-glutamate <-> H(+) + NH4(+) + 2-oxoglutarate + NADPH  (intracellular)
   Genes: PFDG_00557 or PFDG_00941 or PFDG_00961 or PFDG_02810
   KEGG R00248

4. L-Ornithine:2-oxo-acid aminotransferase, EC 2.6.1.13
   L-ornithinium(1+) + 2-oxoglutarate <-> L-glutamic 5-semialdehyde zwitterion + L-glutamate  (intracellular)
   Genes: PFDG_00902
   KEGG R00667

5. L-Glutamine amidohydrolase, EC 1.4.1.13, 1.4.7.1, 3.5.1.2, 3.5.1.38, 4.3.3.6, 6.3.5.4, 6.3.5.5
   H2O + L-glutamine zwitterion <-> NH4(+) + L-glutamate  (intracellular)
   Genes: PFDG_02972
   KEGG R00256

6. L-Proline:NAD+ 5-oxidoreductase, EC 1.5.1.2, 1.5.99.8
   H(+) + H(+) + NADH(2-) + (S)-1-pyrroline-5-carboxylate <-> L-proline + NAD(+)  (intracellular)
   Genes: PFDG_00683
   KEGG R01248

7. trans-4-Hydroxy-L-proline:NAD+ 5-oxidoreductase, EC 1.5.1.12, 1.5.1.2
   H(+) + H(+) + NADH(2-) + 1-pyrroline-3-hydroxy-5-carboxylate <-> NAD(+) + trans-4-hydroxy-L-proline zwitterion  (intracellular)
   Genes: PFDG_00683
   KEGG R03291

8. trans-4-Hydroxy-L-proline:NADP+ 5-oxidoreductase, EC 1.5.1.12, 1.5.1.2
   H(+) + H(+) + NADPH + 1-pyrroline-3-hydroxy-5-carboxylate <-> NADP(+) + trans-4-hydroxy-L-proline zwitterion  (intracellular)
   Genes: PFDG_00683
   KEGG R03293

9. trans-4-Hydroxy-L-proline:(acceptor) oxidoreductase, EC 1.5.-.-, 1.5.1.12, 1.5.99.8
   H(+) + FADH2 + 1-pyrroline-3-hydroxy-5-carboxylate <-> trans-4-hydroxy-L-proline zwitterion + FAD  (intracellular)
   Genes: PFDG_00683
   KEGG R03295

10. L-Proline:NADP+ 5-oxidoreductase, EC 1.5.1.2
   2 H(+) + (S)-1-pyrroline-5-carboxylate + NADPH <-> L-proline + NADP(+)  (intracellular)
   Genes: PFDG_00683
   KEGG R01251

11. L-proline:(acceptor) oxidoreductase, EC 1.5.99.8
   H(+) + AH2 + (S)-1-pyrroline-5-carboxylate <-> L-proline + an oxidized electron acceptor  (intracellular)
   Genes: PFDG_00683
   KEGG R01253

12. L-Arginine amidinohydrolase, EC 3.5.3.1
   H2O + L-argininium(1+) <-> L-ornithinium(1+) + urea  (intracellular)
   Genes: PFDG_04401
   KEGG R00551

Genes: PFDG_00961, PFDG_00557, PFDG_00941, PFDG_02810, PFDG_02972, PFDG_04401, PFDG_00902, PFDG_00683